Transport [c, erm] in Saccharomyces cerevisiae S288C
Subsystem of The Consensus Genome-Scale Metabolic Model of Yeast (hongzhonglu/digital_cell_course), a genome-scale metabolic model of Saccharomyces cerevisiae S288C. It holds 72 reactions and 3 genes.

1. laurate transport, cytoplasm-ER membrane
   laurate [cytoplasm] <=> laurate [endoplasmic reticulum membrane]

2. myristate transport, cytoplasm-ER membrane
   myristate [cytoplasm] <=> myristate [endoplasmic reticulum membrane]

3. palmitate transport, cytoplasm-ER membrane
   palmitate [cytoplasm] <=> palmitate [endoplasmic reticulum membrane]

4. palmitoleate transport, cytoplasm-ER membrane
   palmitoleate [cytoplasm] <=> palmitoleate [endoplasmic reticulum membrane]

5. stearate transport, cytoplasm-ER membrane
   stearate [cytoplasm] <=> stearate [endoplasmic reticulum membrane]

6. oleate transport, cytoplasm-ER membrane
   oleate [cytoplasm] <=> oleate [endoplasmic reticulum membrane]

7. malonyl-CoA transport, cytoplasm-ER membrane
   malonyl-CoA [cytoplasm] <=> malonyl-CoA [endoplasmic reticulum membrane]

8. lauroyl-CoA transport, cytoplasm-ER membrane
   lauroyl-CoA [cytoplasm] <=> lauroyl-CoA [endoplasmic reticulum membrane]

9. myristoyl-CoA transport, cytoplasm-ER membrane
   myristoyl-CoA [cytoplasm] <=> myristoyl-CoA [endoplasmic reticulum membrane]

10. palmitoyl-CoA transport, cytoplasm-ER membrane
   palmitoyl-CoA [cytoplasm] <=> palmitoyl-CoA [endoplasmic reticulum membrane]

11. palmitoleoyl-CoA transport, cytoplasm-ER membrane
   palmitoleoyl-CoA(4-) [cytoplasm] <=> palmitoleoyl-CoA(4-) [endoplasmic reticulum membrane]

12. stearoyl-CoA transport, cytoplasm-ER membrane
   stearoyl-CoA [cytoplasm] <=> stearoyl-CoA [endoplasmic reticulum membrane]

13. oleoyl-CoA transport, cytoplasm-ER membrane
   oleoyl-CoA [cytoplasm] <=> oleoyl-CoA [endoplasmic reticulum membrane]

14. icosanoyl-CoA transport, cytoplasm-ER membrane
   icosanoyl-CoA [cytoplasm] <=> icosanoyl-CoA [endoplasmic reticulum membrane]

15. docosanoyl-CoA transport, cytoplasm-ER membrane
   docosanoyl-CoA [cytoplasm] <=> docosanoyl-CoA [endoplasmic reticulum membrane]

16. tetracosanoyl-CoA transport, cytoplasm-ER membrane
   tetracosanoyl-CoA [cytoplasm] <=> tetracosanoyl-CoA [endoplasmic reticulum membrane]

17. hexacosanoyl-CoA transport, cytoplasm-ER membrane
   hexacosanoyl-CoA [cytoplasm] <=> hexacosanoyl-CoA [endoplasmic reticulum membrane]

18. H+ transport, cytoplasm-ER membrane
   H+ [cytoplasm] <=> H+ [endoplasmic reticulum membrane]

19. H2O transport, cytoplasm-ER membrane
   H2O [cytoplasm] <=> H2O [endoplasmic reticulum membrane]
   Genes: AQY2 [YLL052C] or AQY1 [YPR192W]

20. CO2 transport, cytoplasm-ER membrane
   CO2 [cytoplasm] <=> CO2 [endoplasmic reticulum membrane]

21. coenzyme A transport, cytoplasm-ER membrane
   CoA [cytoplasm] <=> CoA [endoplasmic reticulum membrane]

22. NADPH transport, cytoplasm-ER membrane
   NADPH [cytoplasm] <=> NADPH [endoplasmic reticulum membrane]

23. NADP(+) transport, cytoplasm-ER membrane
   NADP(+) [cytoplasm] <=> NADP(+) [endoplasmic reticulum membrane]

24. O2 transport, cytoplasm-ER membrane
   oxygen [cytoplasm] <=> oxygen [endoplasmic reticulum membrane]

25. NADH transport, cytoplasm-ER membrane
   NADH [cytoplasm] <=> NADH [endoplasmic reticulum membrane]

26. NAD transport, cytoplasm-ER membrane
   NAD [cytoplasm] <=> NAD [endoplasmic reticulum membrane]

27. glycerol 3-phosphate transport, cytoplasm-ER membrane
   glycerol 3-phosphate [cytoplasm] <=> glycerol 3-phosphate [endoplasmic reticulum membrane]

28. dihydroxyacetone phosphate transport, cytoplasm-ER membrane
   dihydroxyacetone phosphate [cytoplasm] <=> dihydroxyacetone phosphate [endoplasmic reticulum membrane]

29. diphosphate transport, cytoplasm-ER membrane
   diphosphate [cytoplasm] <=> diphosphate [endoplasmic reticulum membrane]

30. phosphate transport, cytoplasm-ER membrane
   phosphate [cytoplasm] <=> phosphate [endoplasmic reticulum membrane]

31. CTP transport, cytoplasm-ER membrane
   CTP [cytoplasm] <=> CTP [endoplasmic reticulum membrane]

32. CDP transport, cytoplasm-ER membrane
   CDP [cytoplasm] <=> CDP [endoplasmic reticulum membrane]

33. CMP transport, cytoplasm-ER membrane
   CMP [cytoplasm] <=> CMP [endoplasmic reticulum membrane]

34. CDP-ethanolamine transport, cytoplasm-ER membrane
   CDP-ethanolamine [cytoplasm] <=> CDP-ethanolamine [endoplasmic reticulum membrane]

35. CDP-choline transport, cytoplasm-ER membrane
   CDP-choline [cytoplasm] <=> CDP-choline [endoplasmic reticulum membrane]

36. ATP transport, cytoplasm-ER membrane
   ATP [cytoplasm] <=> ATP [endoplasmic reticulum membrane]

37. AMP transport, cytoplasm-ER membrane
   AMP [cytoplasm] <=> AMP [endoplasmic reticulum membrane]

38. L-serine transport, cytoplasm-ER membrane
   L-serine [cytoplasm] <=> L-serine [endoplasmic reticulum membrane]
   Genes: GAP1 [YKR039W]

39. myo-inositol transport, cytoplasm-ER membrane
   myo-inositol [cytoplasm] <=> myo-inositol [endoplasmic reticulum membrane]

40. S-adenosyl-L-methionine transport, cytoplasm-ER membrane
   S-adenosyl-L-methionine [cytoplasm] <=> S-adenosyl-L-methionine [endoplasmic reticulum membrane]

41. S-adenosyl-L-homocysteine transport, cytoplasm-ER membrane
   S-adenosyl-L-homocysteine [cytoplasm] <=> S-adenosyl-L-homocysteine [endoplasmic reticulum membrane]

42. episterol transport, cytoplasm-ER membrane
   episterol [cytoplasm] <=> episterol [endoplasmic reticulum membrane]

43. fecosterol transport, cytoplasm-ER membrane
   fecosterol [cytoplasm] <=> fecosterol [endoplasmic reticulum membrane]

44. lanosterol transport, cytoplasm-ER membrane
   lanosterol [cytoplasm] <=> lanosterol [endoplasmic reticulum membrane]

45. ergosterol transport, cytoplasm-ER membrane
   ergosterol [cytoplasm] <=> ergosterol [endoplasmic reticulum membrane]

46. zymosterol transport, cytoplasm-ER membrane
   zymosterol [cytoplasm] <=> zymosterol [endoplasmic reticulum membrane]

47. diglyceride (1-16:0, 2-16:1) transport, cytoplasm-ER membrane
   diglyceride (1-16:0, 2-16:1) [cytoplasm] <=> diglyceride (1-16:0, 2-16:1) [endoplasmic reticulum membrane]

48. diglyceride (1-16:1, 2-16:1) transport, cytoplasm-ER membrane
   diglyceride (1-16:1, 2-16:1) [cytoplasm] <=> diglyceride (1-16:1, 2-16:1) [endoplasmic reticulum membrane]

49. diglyceride (1-18:0, 2-16:1) transport, cytoplasm-ER membrane
   diglyceride (1-18:0, 2-16:1) [cytoplasm] <=> diglyceride (1-18:0, 2-16:1) [endoplasmic reticulum membrane]

50. diglyceride (1-18:1, 2-16:1) transport, cytoplasm-ER membrane
   diglyceride (1-18:1, 2-16:1) [cytoplasm] <=> diglyceride (1-18:1, 2-16:1) [endoplasmic reticulum membrane]

51. diglyceride (1-16:0, 2-18:1) transport, cytoplasm-ER membrane
   diglyceride (1-16:0, 2-18:1) [cytoplasm] <=> diglyceride (1-16:0, 2-18:1) [endoplasmic reticulum membrane]

52. diglyceride (1-16:1, 2-18:1) transport, cytoplasm-ER membrane
   diglyceride (1-16:1, 2-18:1) [cytoplasm] <=> diglyceride (1-16:1, 2-18:1) [endoplasmic reticulum membrane]

53. diglyceride (1-18:0, 2-18:1) transport, cytoplasm-ER membrane
   diglyceride (1-18:0, 2-18:1) [cytoplasm] <=> diglyceride (1-18:0, 2-18:1) [endoplasmic reticulum membrane]

54. diglyceride (1-18:1, 2-18:1) transport, cytoplasm-ER membrane
   diglyceride (1-18:1, 2-18:1) [cytoplasm] <=> diglyceride (1-18:1, 2-18:1) [endoplasmic reticulum membrane]

55. 1-phosphatidyl-1D-myo-inositol (1-16:0, 2-16:1) transport, cytoplasm-ER membrane
   1-phosphatidyl-1D-myo-inositol (1-16:0, 2-16:1) [cytoplasm] <=> 1-phosphatidyl-1D-myo-inositol (1-16:0, 2-16:1) [endoplasmic reticulum membrane]

56. 1-phosphatidyl-1D-myo-inositol (1-16:1, 2-16:1) transport, cytoplasm-ER membrane
   1-phosphatidyl-1D-myo-inositol (1-16:1, 2-16:1) [cytoplasm] <=> 1-phosphatidyl-1D-myo-inositol (1-16:1, 2-16:1) [endoplasmic reticulum membrane]

57. 1-phosphatidyl-1D-myo-inositol (1-18:0, 2-16:1) transport, cytoplasm-ER membrane
   1-phosphatidyl-1D-myo-inositol (1-18:0, 2-16:1) [cytoplasm] <=> 1-phosphatidyl-1D-myo-inositol (1-18:0, 2-16:1) [endoplasmic reticulum membrane]

58. 1-phosphatidyl-1D-myo-inositol (1-18:1, 2-16:1) transport, cytoplasm-ER membrane
   1-phosphatidyl-1D-myo-inositol (1-18:1, 2-16:1) [cytoplasm] <=> 1-phosphatidyl-1D-myo-inositol (1-18:1, 2-16:1) [endoplasmic reticulum membrane]

59. 1-phosphatidyl-1D-myo-inositol (1-16:0, 2-18:1) transport, cytoplasm-ER membrane
   1-phosphatidyl-1D-myo-inositol (1-16:0, 2-18:1) [cytoplasm] <=> 1-phosphatidyl-1D-myo-inositol (1-16:0, 2-18:1) [endoplasmic reticulum membrane]

60. 1-phosphatidyl-1D-myo-inositol (1-16:1, 2-18:1) transport, cytoplasm-ER membrane
   1-phosphatidyl-1D-myo-inositol (1-16:1, 2-18:1) [cytoplasm] <=> 1-phosphatidyl-1D-myo-inositol (1-16:1, 2-18:1) [endoplasmic reticulum membrane]

61. 1-phosphatidyl-1D-myo-inositol (1-18:0, 2-18:1) transport, cytoplasm-ER membrane
   1-phosphatidyl-1D-myo-inositol (1-18:0, 2-18:1) [cytoplasm] <=> 1-phosphatidyl-1D-myo-inositol (1-18:0, 2-18:1) [endoplasmic reticulum membrane]

62. 1-phosphatidyl-1D-myo-inositol (1-18:1, 2-18:1) transport, cytoplasm-ER membrane
   1-phosphatidyl-1D-myo-inositol (1-18:1, 2-18:1) [cytoplasm] <=> 1-phosphatidyl-1D-myo-inositol (1-18:1, 2-18:1) [endoplasmic reticulum membrane]

63. sn-glycero-3-phosphocholine transport, ER membrane-cytoplasm
   sn-glycero-3-phosphocholine [endoplasmic reticulum membrane] <=> sn-glycero-3-phosphocholine [cytoplasm]

64. ergosterol ester transport, ER membrane-cytoplasm
   ergosterol ester backbone [endoplasmic reticulum membrane] <=> ergosterol ester backbone [cytoplasm]
   Note: pseudo-reaction part of the SLIMEr formalism (PR #112); units in mg/gDWh

65. phosphatidyl-L-serine transport, ER membrane-cytoplasm
   phosphatidyl-L-serine backbone [endoplasmic reticulum membrane] <=> phosphatidyl-L-serine backbone [cytoplasm]
   Note: pseudo-reaction part of the SLIMEr formalism (PR #112); units in mg/gDWh

66. phosphatidylcholine transport, ER membrane-cytoplasm
   phosphatidylcholine backbone [endoplasmic reticulum membrane] <=> phosphatidylcholine backbone [cytoplasm]
   Note: pseudo-reaction part of the SLIMEr formalism (PR #112); units in mg/gDWh

67. phosphatidylethanolamine transport, ER membrane-cytoplasm
   phosphatidylethanolamine backbone [endoplasmic reticulum membrane] <=> phosphatidylethanolamine backbone [cytoplasm]
   Note: pseudo-reaction part of the SLIMEr formalism (PR #112); units in mg/gDWh

68. triglyceride transport, ER membrane-cytoplasm
   triglyceride backbone [endoplasmic reticulum membrane] <=> triglyceride backbone [cytoplasm]
   Note: pseudo-reaction part of the SLIMEr formalism (PR #112); units in mg/gDWh

69. phosphatidate transport
   phosphatidate backbone [endoplasmic reticulum membrane] => phosphatidate backbone [cytoplasm]
   Note: pseudo-reaction part of the SLIMEr formalism (PR #112); units in mg/gDWh

70. diglyceride transport
   diglyceride backbone [endoplasmic reticulum membrane] => diglyceride backbone [cytoplasm]
   Note: pseudo-reaction part of the SLIMEr formalism (PR #112); units in mg/gDWh

71. sn-2-acyl-1-lysophosphatidylinositol transport
   sn-2-acyl-1-lysophosphatidylinositol backbone [endoplasmic reticulum membrane] => sn-2-acyl-1-lysophosphatidylinositol backbone [cytoplasm]
   Note: pseudo-reaction part of the SLIMEr formalism (PR #112); units in mg/gDWh

72. ATP transport, EC 2.7.4.6
   ATP [cytoplasm] + ADP [endoplasmic reticulum membrane] <=> ADP [cytoplasm] + ATP [endoplasmic reticulum membrane]
   Note: added after Gapfilling (PR #185); rhea:34999; unknown transporter

Genes: AQY2, AQY1, GAP1